One subsystem of Arnold2014_fum2_Cold_Loopless_Rmax (HAHerrmann/FluxSamplingCol0Fum2), a genome-scale metabolic model of Arabidopsis thaliana: 8 reactions.

1. Import Pi
   3 H2O, water [cytosol] + 3 ATP [cytosol] -> 2 H+, proton [chloroplast] + 3 ADP [cytosol] + 3 Orthophosphate [cytosol] + Orthophosphate [chloroplast]

2. Import NO3
   2 H2O, water + 2 ATP -> 2 ADP + 2 H+, proton + Nitrate + 2 Orthophosphate  (cytosol)

3. Import SO4
   3 H2O, water + 3 ATP -> 3 ADP + 3 H+, proton + 3 Orthophosphate + Sulfate  (cytosol) Closed in the default model.

Boundary reactions, chloroplast, leaves the system: Photon.

Boundary reactions, cytosol, leaves the system: CO2, carbon dioxide; H2O, water; Ammonia; Hydrogen sulfide.

Subsystem: import